AGORA2 Streptococcus sanguinis SK1087: Unassigned
Organism: Streptococcus sanguinis SK1087
4 reactions and 7 genes.

1. Oxaloacetate Decarboxylase (OAADC), EC 1.1.1.38, 1.1.1.40, 4.1.1.-, 4.1.1.3
   proton + Oxaloacetate => Carbon dioxide + Pyruvate  (cytosol)
   Genes: WP_002919717.1 or HMPREF9397_RS04190

2. ATP:(R)-Glycerate 3-Phosphotransferase Ec:2.7.1.31 (r0339)
   ATP + D-glycerate => 3-Phospho-D-glycerate + ADP + proton  (cytosol)
   Genes: (HMPREF9397_RS06735 or HMPREF9397_RS11000 or WP_002919268.1) or HMPREF9397_RS08965

3. Isocitrate:NADP+ Oxidoreductase (Decarboxylating) Ec:1.1.1.42 (r0422)
   Isocitrate + Nicotinamide adenine dinucleotide phosphate <=> oxalatosuccinate(3-) + proton + Nicotinamide adenine dinucleotide phosphate - reduced  (cytosol)
   Genes: HMPREF9397_RS05890

4. Oxalosuccinate:NADP+ Oxidoreductase (Decarboxylating) Ec:1.1.1.42 (r0082)
   oxalatosuccinate(3-) + proton => 2-Oxoglutarate + Carbon dioxide  (cytosol)
   Genes: HMPREF9397_RS05890